One subsystem of GCA_000012845.1 (dienerlab/2026_strain_course), a genome-scale metabolic model of an organism or community that the file does not name: 4 reactions and 5 genes.

1. D-mannonate hydro-lyase, EC 4.2.1.8
   D-Mannonate -> H2O + 2-keto-3-deoxygluconate  (cytosol)
   Genes: CP000140_1_376

2. ATP:2-dehydro-3-deoxy-D-gluconate 6-phosphotransferase, EC 2.7.1.178, 2.7.1.45
   ATP + 2-keto-3-deoxygluconate -> H+ + ADP + 2-Keto-3-deoxy-6-phosphogluconate  (cytosol)
   Genes: CP000140_1_3211

3. ATP:2-dehydro-3-deoxy-D-gluconate 6-phosphotransferase, EC 2.7.1.178, 2.7.1.45
   ATP + 2-keto-3-deoxygluconate -> H+ + ADP + 2-Dehydro-3-deoxy-D-galactonate 6-phosphate  (cytosol)
   Genes: CP000140_1_3211

4. D-4-Hydroxy-2-oxoglutarate glyoxylate-lyase, EC 4.1.1.112
   (2R)-2-hydroxy-4-oxopentanedioate <-> Pyruvate + Glyoxalate  (cytosol)
   Genes: CP000140_1_162 or CP000140_1_1702 or CP000140_1_2713

Genes: CP000140_1_3211, CP000140_1_376, CP000140_1_162, CP000140_1_1702, CP000140_1_2713

Subsystem: D-fructuronate degradation